Murein Biosynthesis in Escherichia coli str. K-12 substr. MG1655
Subsystem of iEco1339_MG1655 (brunopalau/BIO334), a genome-scale metabolic model of Escherichia coli str. K-12 substr. MG1655. It holds 15 reactions and 10 genes.

1. murein polymerizing transglycosylase
   2 Undecaprenyl-diphospho-N-acetylmuramoyl-(N-acetylglucosamine)-L-ala-D-glu-meso-2,6-diaminopimeloyl-D-ala-D-ala [cytosol] → 2 H+ [cytosol] + two linked disacharide pentapeptide murein units (uncrosslinked, middle of chain) [periplasm] + 2 Undecaprenyl diphosphate [cytosol]
   Genes: pbpC or mrcB or mrcA

2. murein crosslinking transpeptidase 1A:(A2pm->D-ala) (periplasm)
   two linked disacharide pentapeptide murein units (uncrosslinked, middle of chain) → D-Alanine + two disacharide linked murein units, pentapeptide crosslinked tetrapeptide (A2pm->D-ala) (middle of chain)  (periplasm)
   Genes: ftsI or mrdA or mrcB or mrcA

3. murein D,D-carboxypeptidase (murein5px4p) (periplasm), EC 3.4.16.4
   two disacharide linked murein units, pentapeptide crosslinked tetrapeptide (A2pm->D-ala) (middle of chain) + H2O → D-Alanine + two disacharide linked murein units, tetrapeptide corsslinked tetrapeptide (A2pm->D-ala) (middle of chain)  (periplasm)
   Genes: dacA or dacB or dacC or dacD

4. murein L,D-carboxypeptidase (murein5px4p) (periplasm), EC 3.4.17.13
   two disacharide linked murein units, pentapeptide crosslinked tetrapeptide (A2pm->D-ala) (middle of chain) + H2O → D-Alanyl-D-alanine + two disacharide linked murein units, tripeptide crosslinked tetrapeptide (A2pm->D-ala) (middle of chain)  (periplasm)
   Genes: NONE

5. murein crosslinking transpeptidase 1B:(A2pm->A2pm) (periplasm)
   two linked disacharide pentapeptide murein units (uncrosslinked, middle of chain) → D-Alanyl-D-alanine + two disacharide linked murein units, pentapeptide corsslinked tripeptide (A2pm->A2pm) (middle of chain)  (periplasm)
   Genes: mrcB or mrcA

6. murein L,D-carboxypeptidase (murein5px3p) (periplasm), EC 3.4.17.13
   two disacharide linked murein units, pentapeptide corsslinked tripeptide (A2pm->A2pm) (middle of chain) + H2O → D-Alanyl-D-alanine + two disacharide linked murein units, tripeptide crosslinked tripeptide (A2pm->A2pm) (middle of chain)  (periplasm)
   Genes: NONE

7. murein D,D-carboxypeptidase (murein5p5p) (periplasm), EC 3.4.16.4
   two linked disacharide pentapeptide murein units (uncrosslinked, middle of chain) + H2O → D-Alanine + two linked disacharide pentapeptide and tetrapeptide murein units (uncrosslinked, middle of chain)  (periplasm)
   Genes: dacA or dacB or dacC or dacD

8. murein D,D-carboxypeptidase (murein5p4p) (periplasm), EC 3.4.16.4
   two linked disacharide pentapeptide and tetrapeptide murein units (uncrosslinked, middle of chain) + H2O → two linked disacharide tetrapeptide murein units (uncrosslinked, middle of chain) + D-Alanine  (periplasm)
   Genes: dacA or dacB or dacC or dacD

9. murein L,D-carboxypeptidase (murein4p4p) (periplasm), EC 3.4.17.13
   two linked disacharide tetrapeptide murein units (uncrosslinked, middle of chain) + H2O → two linked disacharide tetrapeptide and tripeptide murein units (uncrosslinked, middle of chain) + D-Alanine  (periplasm)
   Genes: NONE

10. murein L,D-carboxypeptidase (murein4p3p) (periplasm), EC 3.4.17.13
   two linked disacharide tetrapeptide and tripeptide murein units (uncrosslinked, middle of chain) + H2O → two linked disacharide tripeptide murein units (uncrosslinked, middle of chain) + D-Alanine  (periplasm)
   Genes: NONE

11. murein L,D-carboxypeptidase (murein5p5p) (periplasm), EC 3.4.17.13
   two linked disacharide pentapeptide murein units (uncrosslinked, middle of chain) + H2O → D-Alanyl-D-alanine + two linked disacharide pentapeptide and tripeptide murein units (uncrosslinked, middle of chain)  (periplasm)
   Genes: NONE

12. murein D,D-carboxypeptidase (murein5p3p) (periplasm), EC 3.4.16.4
   two linked disacharide pentapeptide and tripeptide murein units (uncrosslinked, middle of chain) + H2O → two linked disacharide tetrapeptide and tripeptide murein units (uncrosslinked, middle of chain) + D-Alanine  (periplasm)
   Genes: dacA or dacB or dacC or dacD

13. murein polymerizing transglycosylase 2 (three linked units)
   two linked disacharide pentapeptide murein units (uncrosslinked, middle of chain) [periplasm] + Undecaprenyl-diphospho-N-acetylmuramoyl-(N-acetylglucosamine)-L-ala-D-glu-meso-2,6-diaminopimeloyl-D-ala-D-ala [cytosol] → three linked disacharide pentapeptide murein units (uncrosslinked, middle of chain) [periplasm] + H+ [cytosol] + Undecaprenyl diphosphate [cytosol]
   Genes: mrcB or pbpC or mrcA

14. murein crosslinking transpeptidase 1A:(A2pm->D-ala) (periplasm)
   three linked disacharide pentapeptide murein units (uncrosslinked, middle of chain) → 2 D-Alanine + three disacharide linked murein units (pentapeptide crosslinked tetrapeptide (A2pm->D-ala) tetrapeptide corsslinked tetrapeptide (A2pm->D-ala)) (middle of chain)  (periplasm)
   Genes: ftsI or mrdA or mrcA or mrcB

15. murein D,D-carboxypeptidase (murein5px4px4p) (periplasm), EC 3.4.16.4
   H2O + three disacharide linked murein units (pentapeptide crosslinked tetrapeptide (A2pm->D-ala) tetrapeptide corsslinked tetrapeptide (A2pm->D-ala)) (middle of chain) → three disacharide linked murein units (tetrapeptide crosslinked tetrapeptide (A2pm->D-ala) and tetrapeptide corsslinked tetrapeptide (A2pm->D-ala)) (middle of chain) + D-Alanine  (periplasm)
   Genes: dacA or dacB or dacC or dacD

Genes: ftsI, mrdA, mrcB, mrcA, dacA, dacB, dacC, dacD, NONE, pbpC